One subsystem of halo_metacyc_kegg (Halo-GEM), a genome-scale metabolic model of an organism that the file does not name: 3 reactions and 3 genes.

- (S)-1-pyrroline-5-carboxylate + NADH-P-OR-NOP + 2 H+ => NAD(P)+ + L-proline in the system. pyrroline-5-carboxylate reductase;PCA reductase (EC 1.5.1.2), encoded by TD01GL000386.
- ATP + L-glutamate => ADP + gamma-L-glutamyl 5-phosphate in the system. glutamate 5-kinase;gamma-glutamyl kinase (EC 2.7.2.11), encoded by TD01GL000301.
- gamma-L-glutamyl 5-phosphate + NADPH + H+ => L-glutamate-5-semialdehyde + NADP+ + phosphate in the system. glutamate-5-semialdehyde dehydrogenase;gamma-glutamyl phosphate reductase (EC 1.2.1.41), encoded by TD01GL001559.

Genes: TD01GL001559, TD01GL000386, TD01GL000301

Subsystem: L-proline biosynthesis I (from L-glutamate)